glycerophosphodiester degradation in an organism or community that the file does not name
Subsystem of GCF_000203855.3_ASM20385v3_genomic (zimmmermann-kogadeeva-group/GEMsembler), a genome-scale metabolic model of an organism or community that the file does not name. It holds 7 reactions and 1 gene.

reaction | equation | compartment | EC | gene rule | PMID
glycerol-3-phosphate dehydrogenase (menaquinone 7) | Glycerol-3-phosphate + Menaquinone 7 => Glycerone-phosphate + mql7 | cytosol | 1.1.5.3 | NC_004567.2_340414_342219 | -
sn-glycerol 3-phosphate:ubiquinone-8 oxidoreductase | Glycerol-3-phosphate + Ubiquinone-8 => Glycerone-phosphate + Ubiquinol-8 | cytosol | 1.1.5.3 | NC_004567.2_340414_342219 | -
glycerol-3-phosphate dehydrogenase (menaquinone-8) | Glycerol-3-phosphate + Menaquinone 8 => Glycerone-phosphate + Menaquinol 8 | cytosol | 1.1.5.3 | NC_004567.2_340414_342219 | -
anaerobic glycerol-3-phosphate dehydrogenase | Glycerol-3-phosphate + 2-Demethylmenaquinone 8 => Glycerone-phosphate + 2-Demethylmenaquinol 8 | cytosol | 1.1.5.3 | NC_004567.2_340414_342219 | -
glycerol-3-phosphate dehydrogenase (methylmenaquinone 7) | Glycerol-3-phosphate + methylmenaquinone 7 => Glycerone-phosphate + methymenaquinol 7 | cytosol | 1.1.5.3 | NC_004567.2_340414_342219 | -
sn-glycerol 3-phosphate:ubiquinone oxidoreductase | Glycerol-3-phosphate + Q => Glycerone-phosphate + QH2 | cytosol | 1.1.5.3 | NC_004567.2_340414_342219 | -
sn-glycerol 3-phosphate:quinone oxidoreductase | Glycerol-3-phosphate + Chinone => Glycerone-phosphate + Quinol | cytosol | 1.1.5.3 | NC_004567.2_340414_342219 | -